trans, trans-farnesyl diphosphate biosynthesis in Streptococcus sp. C150
Subsystem of Generated by homology with MetaCyc database (JunGeng/Microbiota-D3), a genome-scale metabolic model of Streptococcus sp. C150. It holds 3 reactions and 2 genes.

reaction | equation | compartment | EC | gene rule | PMID
IPPISOM-RXN: isopentenyl-diphosphate Delta-isomerase;isopentenyl-diphosphate delta-isomerase;isopentenyl diphosphate isomerase;isopentenyl pyrophosphate isomerase;IPP isomerase | isopentenyl diphosphate ⇌ dimethylallyl diphosphate | system | 5.3.3.2 | WP_008534045.1 | -
GPPSYN-RXN: geranyl pyrophosphate synthase;dimethylallyltransferase;geranylpyrophosphate synthase;geranyl diphosphate synthase;dimethylallyltranstransferase | dimethylallyl diphosphate + isopentenyl diphosphate → geranyl diphosphate + diphosphate | system | 2.5.1.1 | WP_008534419.1 | -
FPPSYN-RXN: farnesyl diphosphate synthase;omega,E,E-farnesyl diphosphate synthase;farnesyl pyrophosphate synthase | isopentenyl diphosphate + geranyl diphosphate → (2E,6E)-farnesyl diphosphate + diphosphate | system | 2.5.1.10 | WP_008534419.1 | -

Genes: WP_008534045.1, WP_008534419.1